1095685.4 (emmamglass/PATHGENN): Carotenoid biosynthesis
Organism: Neisseria meningitidis M7124
3 reactions and 2 genes.
The model file names no subsystems; reactions are grouped by the subsystem or pathway that their identifiers have in BiGG, VMH, KEGG or MetaCyc, so a group may be only a fragment of its pathway.
The model names genes by KEGG entries, such as nma:NMA1339. These are probably homologs, not this organism's own genes.

- 2 Geranylgeranyl diphosphate => PPi + H+ + Prephytoene diphosphate in the cytosol. Prephytoene-Diphosphate Synthase (EC 2.5.1.32, 2.5.1.99), encoded by nma:NMA1339 or azo:azo1883.
- Prephytoene diphosphate <=> 15-cis-Phytoene + PPi + H+ in the cytosol. Prephytoene-Diphosphate Synthase (EC 2.5.1.32), encoded by nma:NMA1339 or azo:azo1883.
- Prephytoene diphosphate <=> Phytoene + PPi + H+ in the cytosol. PSase (EC 2.5.1.32), encoded by nma:NMA1339 or azo:azo1883.